A KEGG organism pathway
Organism: Lactiplantibacillus plantarum WCFS1 (Prokaryotes > Bacteria > Bacilli > Lactiplantibacillus)
Projected from a reference pathway through KEGG orthologs, so not all of it need apply to this organism.

Reaction sequence 1:
Step 1: GTP => (8S)-3',8-Cyclo-7,8-dihydroguanosine 5'-triphosphate. GTP + S-Adenosyl-L-methionine + Reduced acceptor <=> (8S)-3',8-Cyclo-7,8-dihydroguanosine 5'-triphosphate + 5'-Deoxyadenosine + L-Methionine + Acceptor (R09394, EC 4.1.99.22). Catalysed by GTP 3',8-cyclase: moaA (lp_1480).
Step 2: (8S)-3',8-Cyclo-7,8-dihydroguanosine 5'-triphosphate => Precursor Z. (8S)-3',8-Cyclo-7,8-dihydroguanosine 5'-triphosphate + H2O <=> Precursor Z + Diphosphate (R11372, EC 4.6.1.17). Catalysed by cyclic pyranopterin monophosphate synthase: moaC (lp_1492).
Step 3: Precursor Z => Molybdopterin. Precursor Z + 2 Thiocarboxy-[sulfur-carrier protein] <=> Molybdopterin + 2 Sulfur-carrier protein (R09395, EC 2.8.1.12). Catalysed by molybdopterin synthase catalytic subunit: moaE (lp_1478).
Step 4: Molybdopterin => Adenylated molybdopterin. ATP + Molybdopterin <=> Diphosphate + Adenylated molybdopterin (R09726, EC 2.7.7.75). Catalysed by molybdopterin adenylyltransferase: moaB (lp_1495).
Step 5: Adenylated molybdopterin => Molybdoenzyme molybdenum cofactor. Adenylated molybdopterin + Molybdate <=> Molybdoenzyme molybdenum cofactor + AMP + H2O (R09735, EC 2.10.1.1). Catalysed by molybdopterin molybdotransferase: moeA (lp_1494).

Reaction sequence 2 (genes listed for only part of it):
Step 1: GTP => Formamidopyrimidine nucleoside triphosphate. GTP + H2O <=> Formamidopyrimidine nucleoside triphosphate (R00428, EC 3.5.4.16). Catalysed by GTP cyclohydrolase IA: folE (lp_3297).
Step 2: Formamidopyrimidine nucleoside triphosphate => 2,5-Diaminopyrimidine nucleoside triphosphate. Formamidopyrimidine nucleoside triphosphate + H2O <=> 2,5-Diaminopyrimidine nucleoside triphosphate + Formate (R05046, EC 3.5.4.16). Catalysed by GTP cyclohydrolase IA: folE.
Step 3: 2,5-Diaminopyrimidine nucleoside triphosphate <=> 2,5-Diamino-6-(5'-triphosphoryl-3',4'-trihydroxy-2'-oxopentyl)-amino-4-oxopyrimidine (R05048, EC 3.5.4.16). Catalysed by GTP cyclohydrolase IA: folE.
Step 4: 2,5-Diamino-6-(5'-triphosphoryl-3',4'-trihydroxy-2'-oxopentyl)-amino-4-oxopyrimidine => 7,8-Dihydroneopterin 3'-triphosphate. 7,8-Dihydroneopterin 3'-triphosphate + H2O <=> 2,5-Diamino-6-(5'-triphosphoryl-3',4'-trihydroxy-2'-oxopentyl)-amino-4-oxopyrimidine (R04639, EC 3.5.4.16). Catalysed by GTP cyclohydrolase IA: folE.
Step 5: 7,8-Dihydroneopterin 3'-triphosphate => Dihydroneopterin phosphate. Reaction R04638. No gene is listed for this step.
Step 6: Dihydroneopterin phosphate => 7,8-Dihydroneopterin. Reaction R04621. No gene is listed for this step.
Step 7: 7,8-Dihydroneopterin => 6-(Hydroxymethyl)-7,8-dihydropterin. 7,8-Dihydroneopterin <=> Glycolaldehyde + 6-(Hydroxymethyl)-7,8-dihydropterin (R03504, EC 4.1.2.25). Catalysed by 7,8-dihydroneopterin aldolase/epimerase/oxygenase: folB (lp_3299).
Step 8: 6-(Hydroxymethyl)-7,8-dihydropterin => 6-Hydroxymethyl-7,8-dihydropterin diphosphate. ATP + 6-(Hydroxymethyl)-7,8-dihydropterin <=> AMP + 6-Hydroxymethyl-7,8-dihydropterin diphosphate (R03503, EC 2.7.6.3). Catalysed by 2-amino-4-hydroxy-6-hydroxymethyldihydropteridine diphosphokinase: folK (lp_3298).
Step 9: From the product of step 7: 6-(Hydroxymethyl)-7,8-dihydropterin => Dihydropteroate. 6-(Hydroxymethyl)-7,8-dihydropterin + 4-Aminobenzoate <=> Dihydropteroate + H2O (R03066, EC 2.5.1.15). Catalysed by dihydropteroate synthase: folP (lp_3294).
Step 10: From the product of step 8: 6-Hydroxymethyl-7,8-dihydropterin diphosphate => Dihydropteroate. 6-Hydroxymethyl-7,8-dihydropterin diphosphate + 4-Aminobenzoate <=> Diphosphate + Dihydropteroate (R03067, EC 2.5.1.15). Catalysed by dihydropteroate synthase: folP.
Step 11: Dihydropteroate => Dihydrofolate. ATP + Dihydropteroate + L-Glutamate <=> ADP + Orthophosphate + Dihydrofolate (R02237, EC 6.3.2.12, 6.3.2.17). Catalysed by dihydrofolate synthase / folylpolyglutamate synthase: folC1 (lp_2321), folC2 (lp_3296).
Step 12: Dihydrofolate <=> Tetrahydrofolate. Tetrahydrofolate + NAD+ <=> Dihydrofolate + NADH + H+ (R00936, EC 1.5.1.3). Catalysed by dihydrofolate reductase: dfrA (lp_1869). Alternatively: Tetrahydrofolate + NADP+ <=> Dihydrofolate + NADPH + H+ (R00939, EC 1.5.1.3). Catalysed by dihydrofolate reductase: dfrA.

Further reactions:
* GTP => 2,5-Diamino-6-(5-phospho-D-ribosylamino)pyrimidin-4(3H)-one. GTP + 4 H2O <=> Formate + 2,5-Diamino-6-(5-phospho-D-ribosylamino)pyrimidin-4(3H)-one + 2 Orthophosphate (R00425, EC 3.5.4.25). Catalysed by 3,4-dihydroxy 2-butanone 4-phosphate synthase / GTP cyclohydrolase II: ribA (lp_1437).
* 7,8-Dihydroneopterin 3'-triphosphate => 6-Carboxy-5,6,7,8-tetrahydropterin. 7,8-Dihydroneopterin 3'-triphosphate + H2O <=> 6-Carboxy-5,6,7,8-tetrahydropterin + Acetaldehyde + Triphosphate (R09959, EC 4.1.2.50). Catalysed by 6-pyruvoyltetrahydropterin/6-carboxytetrahydropterin synthase: lp_0052.
* 7,8-Dihydroneopterin 3'-triphosphate => 6-Pyruvoyltetrahydropterin. 7,8-Dihydroneopterin 3'-triphosphate <=> 6-Pyruvoyltetrahydropterin + Triphosphate (R04286, EC 4.2.3.12). Catalysed by 6-pyruvoyltetrahydropterin/6-carboxytetrahydropterin synthase: lp_0052.
* 7,8-Dihydroneopterin => 7,8-Dihydroxanthopterin. 7,8-Dihydroneopterin + Oxygen <=> 7,8-Dihydroxanthopterin + Formate + Glycolaldehyde (R11037, EC 1.13.11.81). Catalysed by 7,8-dihydroneopterin aldolase/epimerase/oxygenase: folB.
* 7,8-Dihydroneopterin <=> 7,8-Dihydromonapterin (R11073, EC 5.1.99.8). Catalysed by 7,8-dihydroneopterin aldolase/epimerase/oxygenase: folB.
* Dihydrofolate <=> Folate. Dihydrofolate + NAD+ <=> Folate + NADH + H+ (R02235, EC 1.5.1.3). Catalysed by dihydrofolate reductase: dfrA.
* Folate => Tetrahydrofolate. Tetrahydrofolate + 2 NAD+ <=> Folate + 2 NADH + 2 H+ (R00937, EC 1.5.1.3). Catalysed by dihydrofolate reductase: dfrA.
* Tetrahydrofolate <=> THF-L-glutamate. ATP + Tetrahydrofolate + L-Glutamate <=> ADP + Orthophosphate + THF-L-glutamate (R00942, EC 6.3.2.17). Catalysed by dihydrofolate synthase / folylpolyglutamate synthase: folC1, folC2.
* Folate => Tetrahydrofolate. Tetrahydrofolate + 2 NADP+ <=> Folate + 2 NADPH + 2 H+ (R00940, EC 1.5.1.3). Catalysed by dihydrofolate reductase: dfrA.
* Dihydrofolate <=> Folate. Dihydrofolate + NADP+ <=> Folate + NADPH + H+ (R02236, EC 1.5.1.3). Catalysed by dihydrofolate reductase: dfrA.
* 7,8-Dihydrobiopterin => Tetrahydrobiopterin. Tetrahydrobiopterin + NADP+ <=> 7,8-Dihydrobiopterin + NADPH + H+ (R11765, EC 1.5.1.3). Catalysed by dihydrofolate reductase: dfrA.
* Molybdoenzyme molybdenum cofactor => Guanylyl molybdenum cofactor. Molybdoenzyme molybdenum cofactor + GTP <=> Guanylyl molybdenum cofactor + Diphosphate (R11581, EC 2.7.7.77). Catalysed by molybdenum cofactor guanylyltransferase: mobA (lp_1491).
* THF-polyglutamate <=> THF-polyglutamate. ATP + THF-polyglutamate(n) + L-Glutamate <=> ADP + Orthophosphate + THF-polyglutamate(n+1) (R04241, EC 6.3.2.17). Catalysed by dihydrofolate synthase / folylpolyglutamate synthase: folC1, folC2.

This pathway is Folate biosynthesis - Lactiplantibacillus plantarum WCFS1.
KEGG pathway lpl00790
Class: Metabolism > Metabolism of cofactors and vitamins

Modules complete in this genome:
* Molybdenum cofactor biosynthesis, GTP => molybdenum cofactor (M00880)
